Transport, Inner Membrane in Buchnera aphidicola str. Ak (Acyrthosiphon kondoi)
Subsystem of KBase model GCF_000225445.1, a genome-scale metabolic model of Buchnera aphidicola str. Ak (Acyrthosiphon kondoi). It holds 13 reactions and 4 genes.
The model file names no subsystems; reactions are grouped by the subsystem or pathway that their identifiers have in BiGG, VMH, KEGG or MetaCyc, so a group may be only a fragment of its pathway.

1. D-glucosamine transport via PEP:Pyr PTS (rxn05569_c0)
   Phosphoenolpyruvate [cytosol] + GLUM [extracellular space] <-> Pyruvate [cytosol] + D-Glucosamine phosphate [cytosol]
   Genes: BAKON_RS00330

2. D-fructose transport via PEP:Pyr PTS (rxn05560_c0)
   Phosphoenolpyruvate [cytosol] + D-Fructose [extracellular space] <-> Pyruvate [cytosol] + D-fructose-1-phosphate [cytosol]
   Genes: BAKON_RS00330

3. mannitol transport via PEP:Pyr PTS (rxn05617_c0)
   Phosphoenolpyruvate [cytosol] + D-Mannitol [extracellular space] <-> Pyruvate [cytosol] + D-mannitol-1-phosphate [cytosol]
   Genes: BAKON_RS02910 and BAKON_RS00330

4. maltose transport via PEP:Pyr PTS (rxn05607_c0)
   Phosphoenolpyruvate [cytosol] + Maltose [extracellular space] <-> Pyruvate [cytosol] + maltose-6-phosphate [cytosol]
   Genes: BAKON_RS00330

5. sucrose transport via PEP:Pyr PTS (rxn05655_c0)
   Phosphoenolpyruvate [cytosol] + Sucrose [extracellular space] <-> Pyruvate [cytosol] + 6-Phosphosucrose [cytosol]
   Genes: BAKON_RS00330

6. Galactitol transport via PEP:Pyr PTS (rxn05567_c0)
   Phosphoenolpyruvate [cytosol] + Dulcose [extracellular space] <-> Pyruvate [cytosol] + Galactitol 1-phosphate [cytosol]
   Genes: BAKON_RS00330

7. N-Acetyl-D-glucosamine transport via PEP:Pyr PTS (rxn05485_c0)
   Phosphoenolpyruvate [cytosol] + N-Acetyl-D-glucosamine [extracellular space] <-> Pyruvate [cytosol] + N-Acetyl-D-glucosamine 6-phosphate [cytosol]
   Genes: BAKON_RS00330

8. arbutin transport via PEP:Pyr PTS (rxn05501_c0)
   Phosphoenolpyruvate [cytosol] + Ursin [extracellular space] <-> Pyruvate [cytosol] + Arbutin-6P [cytosol]
   Genes: BAKON_RS00330

9. D-sorbitol transport via PEP:Pyr PTS (rxn10184_c0)
   Phosphoenolpyruvate [cytosol] + Sorbitol [extracellular space] <-> Pyruvate [cytosol] + Sorbitol 6-phosphate [cytosol]
   Genes: BAKON_RS00330

10. D-mannose transport via PEP:Pyr PTS (rxn05610_c0)
   Phosphoenolpyruvate [cytosol] + D-Mannose [extracellular space] <-> Pyruvate [cytosol] + D-mannose-6-phosphate [cytosol]
   Genes: BAKON_RS00330

11. D-glucose transport via PEP:Pyr PTS (rxn05226_c0)
   D-Glucose [extracellular space] + Phosphoenolpyruvate [cytosol] <-> Pyruvate [cytosol] + D-glucose-6-phosphate [cytosol]
   Genes: (BAKON_RS00325 and BAKON_RS01805) or (BAKON_RS00330 and BAKON_RS00325 and BAKON_RS01805)

12. trehalose transport via PEP:Pyr PTS (rxn02005_c0)
   Phosphoenolpyruvate [cytosol] + TRHL [extracellular space] <-> Pyruvate [cytosol] + Trehalose 6-phosphate [cytosol]
   Genes: BAKON_RS00330

13. manganese transport in via proton symport (rxn05618_c0), EC 2.A.55.-.-
   Mn2+ [extracellular space] + H+ [extracellular space] -> Mn2+ [cytosol] + H+ [cytosol]